Flavonoid, isoflavonoid, and polyphenol metabolism in Enterococcus faecium D344SRF
Subsystem of AGORA2 Enterococcus faecium D344SRF, a genome-scale metabolic model of Enterococcus faecium D344SRF, version 2.01. It holds 13 reactions and 12 genes.

1. S-Adenosyl-L-methionine:zymosterol C-methyltransferase
   S-Adenosyl-L-methionine + zymosterol <=> S-Adenosyl-L-homocysteine + Fecosterol + H+  (cytosol)
   Genes: E6A31_RS05195 or EDAG_RS08780

2. S-Adenosyl-L-methionine: Cycloartenol Methyltransferase
   S-Adenosyl-L-methionine + Cycloartenol <=> 24-Methylenecycloartanol + S-Adenosyl-L-homocysteine + H+  (cytosol)
   Genes: E6A31_RS05195 or EDAG_RS08780

3. hydroxycinnamoyl-CoA:anthocyanidin 3,5-diglucoside 5-O-glucoside-6-O-hydroxycinnamoyltransferase
   Caffeoyl-CoA + Pelargonidin 3,5-di-beta-D-glucoside <=> CoA + H+ + Pelargonidin 3-glucoside 5-caffeoylglucoside  (cytosol)
   Genes: EDAG_RS08330

4. hydroxycinnamoyl-CoA:anthocyanidin 3,5-diglucoside 5-O-glucoside-6-O-hydroxycinnamoyltransferase
   Caffeoyl-CoA + Delphinidin 3,5-diglucoside <=> CoA + Delphinidin 3-glucoside 5-caffoyl-glucoside + H+  (cytosol)
   Genes: EDAG_RS08330

5. hydroxycinnamoyl-CoA:anthocyanidin 3,5-diglucoside 5-O-glucoside-6-O-hydroxycinnamoyltransferase
   4-coumaroyl-CoA(4-) + Pelargonidin 3,5-di-beta-D-glucoside <=> Pelargonidin 3-O-beta-D-glucoside 5-O-(6-coumaroyl-beta-D-glucoside) + CoA  (cytosol)
   Genes: EDAG_RS08330

6. hydroxycinnamoyl-CoA:anthocyanidin 3,5-diglucoside 5-O-glucoside-6-O-hydroxycinnamoyltransferase
   4-coumaroyl-CoA(4-) + Delphinidin 3,5-diglucoside <=> Delphinidin 3-O-beta-D-glucoside 5-O-(6-coumaroyl-beta-D-glucoside) + CoA  (cytosol)
   Genes: EDAG_RS08330

7. hydroxycinnamoyl-CoA:anthocyanidin 3,5-diglucoside 5-O-glucoside-6-O-hydroxycinnamoyltransferase
   Caffeoyl-CoA + Cyanin <=> Cyanidin 3-glucoside 5-caffeoylglucoside + CoA + H+  (cytosol)
   Genes: EDAG_RS08330

8. hydroxycinnamoyl-CoA:anthocyanidin 3,5-diglucoside 5-O-glucoside-6-O-hydroxycinnamoyltransferase
   4-coumaroyl-CoA(4-) + Cyanin <=> Cyanidin 3-O-beta-D-glucoside 5-O-(6-coumaroyl-beta-D-glucoside) + CoA  (cytosol)
   Genes: EDAG_RS08330

9. (R)-mandelate:NAD+ 2-oxidoreductase
   NAD+ + (R)-Mandelate <=> Benzoylformate + H+ + NADH  (cytosol)
   Genes: E6A31_RS02070 or EDAG_RS14915

10. (R)-(+)-Citronellal:NAD+ Oxidoreductase
   H2O + NAD+ + (R)-(+)-Citronellal <=> Citronellate + 2 H+ + NADH  (cytosol)
   Genes: E6A31_RS02070 or EDAG_RS14915

11. (S)-(-)-Citronellal:NAD+ Oxidoreductase
   H2O + NAD+ + (S)-3,7-Dimethyloct-6-enal <=> Citronellate + 2 H+ + NADH  (cytosol)
   Genes: E6A31_RS02070 or EDAG_RS14915

12. violaxanthin-neoxanthin isomerase (epoxide-opening)
   Violaxanthin <=> Neoxanthin  (cytosol)
   Genes: E6A31_RS11630 or E6A31_RS02800 or E6A31_RS05855 or EDAG_RS10155 or EDAG_RS11930 or EDAG_RS20200 or E6A31_RS07370

13. violaxanthin-neoxanthin isomerase (epoxide-opening)
   9-cis-Neoxanthin <=> 9-cis-Violaxanthin  (cytosol)
   Genes: E6A31_RS07370 or EDAG_RS20200 or EDAG_RS11930 or E6A31_RS05855 or EDAG_RS10155 or E6A31_RS02800 or E6A31_RS11630

Genes: E6A31_RS05195, EDAG_RS08780, EDAG_RS08330, E6A31_RS02070, EDAG_RS14915, E6A31_RS11630, E6A31_RS02800, E6A31_RS05855, EDAG_RS10155, EDAG_RS11930, EDAG_RS20200, E6A31_RS07370